blankName (saracardoso/Metabolic_Models): Glycosylphosphatidylinositol (GPI)-anchor biosynthesis
Organism: Homo sapiens
29 reactions and 25 genes.

reaction | equation | compartment | EC | gene rule | PMID
MAR08379 | PI pool + UDP-N-acetylglucosamine -> H+ + N-acetyl-D-glucosaminylphosphatidylinositol + UDP | cytosol | 2.4.1.198 | (PIGQ and PIGH and PIGC and PIGA) or HERC3 or PYURF or PIGP or PIGY | -
MAR08380 | H2O + N-acetyl-D-glucosaminylphosphatidylinositol -> 6-(alpha-D-glucosaminyl)-1-phosphatidyl-1D-myo-inositol + acetate | cytosol | 3.5.1.89 | PIGL | -
MAR08381 | 6-(alpha-D-glucosaminyl)-1-phosphatidyl-1D-myo-inositol + palmitoyl-CoA -> CoA + glucosaminyl-acylphosphatidylinositol | cytosol | 2.3.-.- | PIGW | -
MAR07185 | PI pool + UDP-N-acetylglucosamine -> H+ + N-acetyl-D-glucosaminylphosphatidylinositol + UDP | endoplasmic reticulum | 2.4.1.198 | (PIGQ and PIGH and PIGC and PIGA) or HERC3 or PYURF or PIGP or PIGY | -
MAR07186 | H2O + N-acetyl-D-glucosaminylphosphatidylinositol -> 6-(alpha-D-glucosaminyl)-1-phosphatidyl-1D-myo-inositol + acetate | endoplasmic reticulum | 3.5.1.89 | PIGL | -
MAR07187 | 6-(alpha-D-glucosaminyl)-1-phosphatidyl-1D-myo-inositol + palmitoyl-CoA -> CoA + glucosaminyl-acylphosphatidylinositol | endoplasmic reticulum | 2.3.-.- | PIGW | -
MAR08383 | dolichyl-phosphate-D-mannose + glucosaminyl-acylphosphatidylinositol -> dolichyl-phosphate + H+ + mgacpail heparan sulfate | endoplasmic reticulum | 2.4.1.- | PIGM and PIGX | -
MAR08384 | dolichyl-phosphate-D-mannose + mgacpail heparan sulfate -> dolichyl-phosphate + H+ + m2gacpail heparan sulfate | endoplasmic reticulum | 2.4.1.- | PIGV | -
MAR08385 | dolichyl-phosphate-D-mannose + m2gacpail heparan sulfate -> dolichyl-phosphate + H+ + m3gacpail heparan sulfate | endoplasmic reticulum | 2.4.1.- | PIGB | -
MAR08393 | m3gacpail heparan sulfate + PE-LD pool -> 1,2-diacylglycerol-LD-PE pool + em3gacpail heparan sulfate | endoplasmic reticulum | - | PIGF or PIGO or PIGG | -
MAR08395 | em3gacpail heparan sulfate + PE-LD pool -> 1,2-diacylglycerol-LD-PE pool + emem2gacpail heparan sulfate | endoplasmic reticulum | - | PIGF or PIGG | -
MAR08399 | emem2gacpail heparan sulfate + PE-LD pool -> 1,2-diacylglycerol-LD-PE pool + gpi heparan sulfate | endoplasmic reticulum | 2.7.-.- | PIGN | -
MAR08404 | glycophosphatidylinositol-(GPI)-anchored-protein-precursor + gpi heparan sulfate -> gpi_prot heparan sulfate + gpi_sig | endoplasmic reticulum | - | PIGS and PIGU and PIGT and PIGK and GPAA1 | -
MAR08405 | gpi_prot heparan sulfate + H2O -> dgpi_prot heparan sulfate + H+ + palmitate | endoplasmic reticulum | 3.1.-.- | PGAP1 | -
MAR08397 | em3gacpail heparan sulfate + PE-LD pool -> 1,2-diacylglycerol-LD-PE pool + em2emgacpail heparan sulfate | endoplasmic reticulum | 2.7.-.- | PIGN | -
MAR08390 | dolichyl-phosphate-D-mannose + em2emgacpail heparan sulfate -> dolichyl-phosphate + H+ + mem2emgacpail heparan sulfate | endoplasmic reticulum | 2.4.1.- | PIGZ | -
MAR08407 | glycophosphatidylinositol-(GPI)-anchored-protein-precursor + mem2emgacpail heparan sulfate -> gpi_sig + mem2emgacpail_prot heparan sulfate | endoplasmic reticulum | - | PIGS and PIGU and PIGT and PIGK and GPAA1 | -
MAR08398 | em2emgacpail heparan sulfate + PE-LD pool -> 1,2-diacylglycerol-LD-PE pool + gpi heparan sulfate | endoplasmic reticulum | - | PIGF or PIGG | -
MAR08402 | em2emgacpail heparan sulfate + glycophosphatidylinositol-(GPI)-anchored-protein-precursor -> em2emgacpail_prot heparan sulfate + gpi_sig | endoplasmic reticulum | - | PIGS and PIGU and PIGT and PIGK and GPAA1 | -
MAR08403 | em2emgacpail_prot heparan sulfate + H2O -> dem2emgacpail_prot heparan sulfate + H+ + palmitate | endoplasmic reticulum | 3.1.-.- | PGAP1 | -
MAR08394 | m3gacpail heparan sulfate + PE-LD pool -> 1,2-diacylglycerol-LD-PE pool + m2emgacpail heparan sulfate | endoplasmic reticulum | 2.7.-.- | PIGN | - Closed in the default model.
MAR08389 | dolichyl-phosphate-D-mannose + m2emgacpail heparan sulfate -> dolichyl-phosphate + H+ + m3emgacpail heparan sulfate | endoplasmic reticulum | 2.4.1.- | PIGZ | -
MAR08401 | m3emgacpail heparan sulfate + PE-LD pool -> 1,2-diacylglycerol-LD-PE pool + mem2emgacpail heparan sulfate | endoplasmic reticulum | - | PIGF or PIGO or PIGG | -
MAR08396 | m2emgacpail heparan sulfate + PE-LD pool -> 1,2-diacylglycerol-LD-PE pool + em2emgacpail heparan sulfate | endoplasmic reticulum | - | PIGF or PIGO or PIGG | -
MAR08406 | glycophosphatidylinositol-(GPI)-anchored-protein-precursor + m3gacpail heparan sulfate -> gpi_sig + m3gacpail_prot heparan sulfate | endoplasmic reticulum | - | PIGS and PIGU and PIGT and PIGK and GPAA1 | -
MAR08392 | m2gacpail heparan sulfate + PE-LD pool -> 1,2-diacylglycerol-LD-PE pool + memgacpail heparan sulfate | endoplasmic reticulum | 2.7.-.- | PIGN | -
MAR08388 | dolichyl-phosphate-D-mannose + memgacpail heparan sulfate -> dolichyl-phosphate + H+ + m2emgacpail heparan sulfate | endoplasmic reticulum | 2.4.1.- | PIGB | -
MAR08391 | mgacpail heparan sulfate + PE-LD pool -> 1,2-diacylglycerol-LD-PE pool + emgacpail heparan sulfate | endoplasmic reticulum | 2.7.-.- | PIGN | -
MAR08387 | dolichyl-phosphate-D-mannose + emgacpail heparan sulfate -> dolichyl-phosphate + H+ + memgacpail heparan sulfate | endoplasmic reticulum | 2.4.1.- | PIGV | -

Genes: PIGQ, PIGH, PIGC, PIGA, HERC3, PYURF, PIGP, PIGY, PIGL, PIGW, PIGM, PIGX, PIGV, PIGB, PIGZ, PIGN, PIGF, PIGO, PIGG, PIGS, PIGU, PIGT, PIGK, GPAA1, PGAP1